blankName (QuantitativeBiology/ai-hackathon-humangem): Fructose and mannose metabolism
Organism: Homo sapiens
23 reactions and 32 genes.

reaction | equation | compartment | EC | gene rule | PMID
MAR00454: ATP:D-glyceraldehyde 3-phosphotransferase | ATP + glyceraldehyde -> ADP + D-glyceraldehyde 3-phosphate + H+ | cytosol | 2.7.1.28 | - | 12125098
MAR04315: D-Glucitol:NAD+ 2-oxidoreductase | D-glucitol + NAD+ <-> fructose + H+ + NADH | cytosol | 1.1.1.14 | SORD | -
MAR04310: ATP:D-fructose 1-phosphotransferase | ATP + fructose -> ADP + fructose-1-phosphate + H+ | cytosol | 2.7.1.3 | KHK | 2996495, 7833921
MAR04318 | ATP + fructose -> ADP + fructose-3-phosphate + H+ | cytosol | 2.7.1.- | FAM20B or FN3KRP or NOL9 or FN3K or FGGY | -
MAR04319: ATP:D-fructose 6-phosphotransferase | ATP + fructose -> ADP + fructose-6-phosphate + H+ | cytosol | 2.7.1.1 | HKDC1 or HK1 or HK2 or HK3 | 16906315, 7061426, 7150652, 8717435
MAR04297 | ATP + fructose-6-phosphate -> ADP + fructose-2,6-bisphosphate + H+ | cytosol | 2.7.1.105 | PFKFB4 or PFKFB2 or PFKFB1 or PFKFB3 | 7506254, 7688733
MAR04706: beta-D-fructose-2,6-bisphosphate 2-phosphohydrolase | fructose-2,6-bisphosphate + H2O -> fructose-6-phosphate + Pi | cytosol | 3.1.3.46, 3.1.3.11 | TIGAR or PFKFB4 or PFKFB2 or PFKFB1 or PFKFB3 | 11245921, 12379646, 15170386, 15581487, 16316985, 2837207
MAR04383: D-mannose-6-phosphate aldose-ketose-isomerase | fructose-6-phosphate <-> mannose-6-phosphate | cytosol | 5.3.1.8 | MPI | 10571009, 12231825, 15033941, 2085314, 7702210, 8381960
MAR04385: D-mannose 6-phosphate 1,6-phosphomutase | mannose-6-phosphate -> mannose-1-phosphate | cytosol | 5.4.2.8 | POLR3H or PMM1 or PMM2 | 10593562, 12889654, 15361947
MAR04320 | ATP + mannose-1-phosphate -> ADP + D-mannose-1,6-bisphosphate + H+ | cytosol | 2.7.1.- | FAM20B or FN3KRP or NOL9 or FN3K or FGGY | 10085245
MAR04386: GDP:D-mannose-1-phosphate guanylyltransferase | GDP + H+ + mannose-1-phosphate -> GDP-mannose + Pi | cytosol | 2.7.7.22, 2.7.7.13 | RNF123 or GMPPB | 13876695
MAR04399: GDP-alpha-D-mannose 4,6-hydro-lyase (GDP-4-dehydro-alpha-D-rhamnose-forming) | GDP-mannose -> GDP-4-dehydro-6-deoxy-D-mannose + H2O | cytosol | 4.2.1.47 | GMDS | 9893952
MAR04400: GDP-L-fucose:NADP+ 4-oxidoreductase (3,5-epimerizing) | GDP-4-dehydro-6-deoxy-D-mannose + H+ + NADH -> GDP-L-fucose + NAD+ | cytosol | 1.1.1.271 | GFUS | 10410995, 2428310, 9603974
MAR08768: GDP-L-fucose:NADP+ 4-oxidoreductase (3,5-epimerizing) | GDP-4-dehydro-6-deoxy-D-mannose + H+ + NADPH -> GDP-L-fucose + NADP+ | cytosol | 1.1.1.271 | GFUS | -
MAR04387: GTP:alpha-D-mannose-1-phosphate guanylyltransferase | GTP + H+ + mannose-1-phosphate -> GDP-mannose + PPi | cytosol | 2.7.7.13 | GMPPB | 10025667, 8549746, 9451026
MAR04316: D-Glucitol:NADP+ 1-oxidoreductase | D-glucitol + NADP+ <-> glucose + H+ + NADPH | cytosol | 1.1.1.21 | AKR1B1 or AKR1B10 | -
MAR02779: Aldehyde Reductase | D-glucitol + NAD+ <-> glucose + H+ + NADH | cytosol | 1.1.1.21 | - | 9537432
MAR04317 | ATP + D-glucitol -> ADP + H+ + sorbitol-3-phosphate | cytosol | 2.7.1.- | FAM20B or FN3KRP or NOL9 or FN3K or FGGY | 2211634
MAR04356: D-fructose 1-phosphate D-glyceraldehyde-3-phosphate-lyase | DHAP + glyceraldehyde -> fructose-1-phosphate | cytosol | 4.1.2.13 | ALDOC or ALDOB or ALDOA | 5114731, 5655259, 6054986
MAR04402: ATP:6-deoxy-L-galactose 1-phosphotransferase | 6-deoxy-L-galactose + ATP <-> ADP + H+ + L-fucose-1-phosphate | cytosol | 2.7.1.52 | FCSK | 12056818, 12413479
MAR04401: GTP:beta-L-fucose-1-phosphate guanylyltransferase | GTP + H+ + L-fucose-1-phosphate -> GDP-L-fucose + PPi | cytosol | 2.7.7.30 | TNNI3K or FPGT | 5646162, 6251080
MAR04403: L-fucose aldose-ketose-isomerase | 6-deoxy-L-galactose -> L-fuculose | cytosol | 5.3.1.25 | - | 457669, 5050937
MAR04490: ATP:D-mannose 6-phosphotransferase | ATP + mannose -> ADP + H+ + mannose-6-phosphate | cytosol | 2.7.1.1 | HKDC1 or HK1 or HK2 or HK3 | 16906315, 7061426, 7150652, 8717435